Purine synthesis in Cronobacter sakazakii ES713
Subsystem of AGORA2 Cronobacter sakazakii ES713, a genome-scale metabolic model of Cronobacter sakazakii ES713, version 2.01. It holds 13 reactions and 13 genes.

- N6-(1,2-Dicarboxyethyl)-AMP ⇌ AMP + Fumarate in the cytosol. adenylsuccinate lyase (EC 4.3.2.2), encoded by (GS3_RS17075 or WP_004387967.1) or (WP_004387967.1 or GS3_RS17075).
- (S)-2-[5-Amino-1-(5-phospho-D-ribosyl)imidazole-4-carboxamido]succinate ⇌ 5-Amino-1-(5-Phospho-D-ribosyl)imidazole-4-carboxamide + Fumarate in the cytosol. adenylosuccinate lyase (EC 4.3.2.2), encoded by (WP_004387967.1 or GS3_RS17075) or (GS3_RS17075 or WP_004387967.1).
- 10-Formyltetrahydrofolate + 5-Amino-1-(5-Phospho-D-ribosyl)imidazole-4-carboxamide ⇌ 5-Formamido-1-(5-phospho-D-ribosyl)imidazole-4-carboxamide + 5,6,7,8-Tetrahydrofolate in the cytosol. Phosphoribosylaminoimidazolecarboxamide Formyltransferase (EC 2.1.2.3), encoded by 1045857.3.966_12.peg.
- Water + IMP ⇌ 5-Formamido-1-(5-phospho-D-ribosyl)imidazole-4-carboxamide in the cytosol. IMP Cyclohydrolase (EC 2.1.2.3, 3.5.4.10), encoded by 1045857.3.966_12.peg.
- L-glutamine + Water + 5-Phospho-alpha-D-ribose 1-diphosphate → L-glutamate + Diphosphate + 5-Phospho-beta-D-ribosylamine in the cytosol. Glutamine Phosphoribosyldiphosphate Amidotransferase (EC 2.4.2.14), encoded by 1045857.3.449.peg.
- ATP + Glycine + 5-Phospho-beta-D-ribosylamine → ADP + N1-(5-Phospho-D-ribosyl)glycinamide + proton + hydrogenphosphate in the cytosol. phosphoribosylglycinamide synthetase (EC 6.3.4.13), encoded by 1045857.3.967.peg.
- 10-Formyltetrahydrofolate + N1-(5-Phospho-D-ribosyl)glycinamide → N2-Formyl-N1-(5-phospho-D-ribosyl)glycinamide + proton + 5,6,7,8-Tetrahydrofolate in the cytosol. phosphoribosylglycinamide formyltransferase, irreversible (EC 2.1.2.2), encoded by 1045857.3.305_3.peg.
- ATP + N2-Formyl-N1-(5-phospho-D-ribosyl)glycinamide + L-glutamine + Water → ADP + 2-(Formamido)-N1-(5-phospho-D-ribosyl)acetamidine + L-glutamate + proton + hydrogenphosphate in the cytosol. Phosphoribosylformylglycinamidine Synthase (EC 6.3.5.3), encoded by 1045857.3.253_5_6.peg or 1045857.3.253_5_6.peg.
- ATP + 2-(Formamido)-N1-(5-phospho-D-ribosyl)acetamidine → ADP + 5-amino-1-(5-phospho-D-ribosyl)imidazole + 2 proton + hydrogenphosphate in the cytosol. phosphoribosylaminoimidazole synthase (EC 6.3.3.1), encoded by 1045857.3.306_8.peg.
- 5-amino-1-(5-phospho-D-ribosyl)imidazole + ATP + Bicarbonate → 5-amino-1-(5-phospho-D-ribosyl)imidazole-4-carboxylate + ADP + proton + hydrogenphosphate in the cytosol. Phosphoribosylaminoimidazole carboxylase (EC 4.1.1.21), encoded by 1045857.3.2910_15.peg.
- 5-amino-1-(5-phospho-D-ribosyl)imidazole-4-carboxylate + L-aspartate + ATP → (S)-2-[5-Amino-1-(5-phospho-D-ribosyl)imidazole-4-carboxamido]succinate + ADP + proton + hydrogenphosphate in the cytosol. phosphoribosylaminoimidazolesuccinocarboxamide synthase (EC 6.3.2.6), encoded by 1045857.3.317_10.peg.
- ATP + Formate + N1-(5-Phospho-D-ribosyl)glycinamide → ADP + N2-Formyl-N1-(5-phospho-D-ribosyl)glycinamide + proton + hydrogenphosphate in the cytosol. GAR transformylase-T (EC 2.1.2.-), encoded by GS3_RS20630 or WP_015386605.1.
- ATP + Inosine → ADP + proton + IMP in the cytosol. Insosine Kinase (EC 2.7.1.73), encoded by GS3_RS14540.